A KEGG organism pathway
Organism: Glaesserella parasuis SH03 (Prokaryotes > Bacteria > other Gammaproteobacteria > Glaesserella)
Derived from the reference map by orthology, which does not show that the pathway is active here.

[Interactions and regulation (reference wiring, genes placed by orthology)]
Orthophosphoric monoester is linked to the complex of JL26_06350 [phnC] + JL26_06340 [phnE]/JL26_06345 [phnE] + JL26_06355 [phnD] (relation type not given).
L-Arginine is linked to the complex of JL26_00570 [artP] + JL26_00580 [artQ] + artM + JL26_00575 [artI] (relation type not given).
Spermidine/Putrescine is linked to the complex of potA + JL26_02125 [potB] + potC + JL26_07350 [potD]/JL26_05650 [potD] (relation type not given).
Thiamine is linked to the complex of thiQ + JL26_00470 [thiP] + JL26_11100 [thiB] (relation type not given).
Fe3+ is linked to the complex of fbpC/JL26_00070 [afuC] + JL26_00075 [afuB]/JL26_05040 [afuB] + JL26_00080 [afuA]/JL26_05190 [afuA] (relation type not given).
Molybdate is linked to the complex of JL26_02045 [modC] + modB + JL26_08350 [modA] (relation type not given).
L-Cystine is linked to the complex of JL26_07420 [tcyC] + JL26_07425 [tcyB] + JL26_07430 [tcyA] (relation type not given).
Lipoprotein is linked to the complex of JL26_09775 [lolD] + JL26_02350 [lolC_E_F]/JL26_09780 [lolC_E_F] (relation type not given).
Lipopolysaccharide is linked to the complex of JL26_05635 [lptB] + JL26_08745 [lptG] + JL26_08740 [lptF] (relation type not given).
Heme is linked to the complex of JL26_06975 [ccmA] + JL26_06970 [ccmB] + JL26_06965 [ccmC] (relation type not given).
Maltose/Maltodextrin is linked to the complex of JL26_04840 [malK]/JL26_09960 [msmX] + malG + malF + malE (relation type not given).
Galactose oligosaccharide/Cyclomaltodextrin/Maltodextrin is linked to JL26_04840 [malK]/JL26_09960 [msmX] (relation type not given).
Melibiose/Raffinose/Isomaltotriose is linked to JL26_09960 [msmX] (relation type not given).
Mannitol/D-Sorbitol is linked to JL26_04840 [malK]/JL26_09960 [msmX] (relation type not given).
D-Methionine is linked to the complex of metN + JL26_03625 [metI] + metQ (relation type not given).
Sucrose/Maltose/alpha,alpha-Trehalose is linked to JL26_09960 [msmX] (relation type not given).
Oligopeptide is linked to the complex of JL26_01835 [oppF] + JL26_01830 [oppC] + oppB + JL26_01820 [oppA] (relation type not given).
Dipeptide/Heme/5-Aminolevulinate is linked to the complex of dppF + dppD + JL26_01540 [dppC] + JL26_01535 [dppB] + JL26_01530 [dppA]/JL26_05600 [dppA]/JL26_11370 [dppA] (relation type not given).
alpha,alpha-Trehalose/Maltose is linked to JL26_04840 [malK] (relation type not given).
Cellobiose is linked to JL26_09960 [msmX] (relation type not given).
alpha-1,5-L-Arabinobiose/alpha-1,5-L-Arabinotriose/alpha-1,5-L-Arabinotetraose is linked to JL26_09960 [msmX] (relation type not given).
Chitobiose is linked to JL26_09960 [msmX] (relation type not given).
Phospholipid is linked to the complex of JL26_02410 [mlaF] + JL26_02415 [mlaE] + JL26_02425 [mlaC] + JL26_02420 [mlaD] + JL26_02430 [mlaB] (relation type not given).
D-Glucose/D-Mannose is linked to JL26_09960 [msmX] (relation type not given).
Zinc cation is linked to the complex of znuC + znuB + znuA (relation type not given).
Fe2+/Manganese is linked to the complex of JL26_00415 [sitB] + JL26_00405 [sitD] + JL26_00410 [sitC] + JL26_00420 [sitA] (relation type not given).
Methyl beta-D-galactoside is linked to the complex of JL26_03645 [mglA] + mglC + JL26_03650 [mglB] (relation type not given).
AI-2/D-Ribose/D-Xylose is linked to the complex of JL26_10115 [rbsA]/JL26_09625 [rbsA] + rbsC/JL26_10110 [rbsC] + JL26_10105 [rbsB]/JL26_09635 [rbsB] (relation type not given).
Biotin is linked to JL26_09340 [bioY] (relation type not given).
Biotin is linked to JL26_09340 [bioY] (relation type not given).
myo-Inositol is linked to the complex of JL26_09090 [inositol transport system ATP-binding protein] + JL26_09095 [inositol transport system permease protein] + JL26_09085 [inositol transport system substrate-binding protein] (relation type not given).

[Genes]
JL26_08350: molybdate-binding protein [K02020]
modB (JL26_02050): molybdate ABC transporter permease [K02018]
JL26_02045: molybdenum ABC transporter ATP-binding protein [K02017; EC 7.3.2.5]
JL26_00080: iron ABC transporter substrate-binding protein [K02012]
JL26_05190: hypothetical protein [K02012]
JL26_00075: iron ABC transporter permease [K02011]
JL26_05040: iron ABC transporter permease [K02011]
JL26_00070: ABC transporter [K02010; EC 7.2.2.7]
fbpC (JL26_05035): ferric transporter ATP-binding subunit [K02010; EC 7.2.2.7]
JL26_11100: thiamine ABC transporter substrate-binding protein [K02064]
JL26_00470: thiamine transporter [K02063]
thiQ (JL26_07260): thiamine ABC transporter ATP-binding protein [K02062; EC 7.6.2.15]
JL26_07350: spermidine/putrescine ABC transporter substrate-binding protein [K11069]
JL26_05650: spermidine/putrescine ABC transporter substrate-binding protein [K11069]
potC (JL26_02120): spermidine/putrescine ABC transporter permease [K11070]
JL26_02125: spermidine/putrescine ABC transporter permease [K11071]
potA (JL26_02130): putrescine/spermidine ABC transporter ATPase [K11072; EC 7.6.2.11]
malE (JL26_04845): sugar ABC transporter substrate-binding protein [K10108]
malF (JL26_04850): maltose transporter membrane protein [K10109]
malG (JL26_04855): maltose transporter permease [K10110]
JL26_04840: maltose/maltodextrin transporter ATP-binding protein [K10111; EC 7.5.2.-]
JL26_09960: spermidine/putrescine ABC transporter ATP-binding protein [K10112; EC 7.5.2.-]
JL26_02425: hypothetical protein [K07323]
JL26_02420: toluene ABC transporter substrate-binding protein [K02067]
JL26_02415: ABC transporter permease [K02066]
JL26_02430: hypothetical protein [K07122]
JL26_02410: ABC transporter ATP-binding protein [K02065]
JL26_10105: LacI family transcriptional regulator [K10439]
JL26_09635: D-ribose transporter subunit RbsB [K10439]
JL26_10110: ribose ABC transporter permease [K10440]
rbsC (JL26_09630): ribose ABC transporter permease [K10440]
JL26_10115: D-ribose transporter ATP-binding protein [K10441; EC 7.5.2.7]
JL26_09625: sugar ABC transporter ATP-binding protein [K10441; EC 7.5.2.7]
JL26_09620: D-ribose pyranase [K06726; EC 5.4.99.62]
JL26_03650: sugar ABC transporter substrate-binding protein [K10540]
mglC (JL26_03640): beta-methylgalactoside transporter permease [K10541]
JL26_03645: sugar ABC transporter ATP-binding protein [K10542; EC 7.5.2.11]
JL26_09085: ATPase [K17213]
JL26_09095: sugar ABC transporter permease [K17214]
JL26_09090: D-ribose transporter ATP-binding protein [K17215]
JL26_06355: phosphate ABC transporter substrate-binding protein [K02044]
JL26_06340: ABC transporter permease [K02042]
JL26_06345: phosphonate ABC transporter permease [K02042]
JL26_06350: ABC transporter ATP-binding protein [K02041; EC 7.3.2.2]
JL26_00575: arginine ABC transporter substrate-binding protein [K09997]
artM (JL26_00585): arginine transporter permease subunit ArtM [K09998]
JL26_00580: ABC transporter [K09999]
JL26_00570: arginine ABC transporter ATP-binding protein [K10000; EC 7.4.2.1]
JL26_07430: amino acid ABC transporter substrate-binding protein [K02424]
JL26_07425: cysteine ABC transporter permease [K10009]
JL26_07420: amino acid ABC transporter ATPase [K10010; EC 7.4.2.1]
metQ (JL26_03630): DL-methionine transporter substrate-binding subunit [K02073]
metQ (JL26_03635): DL-methionine transporter substrate-binding subunit [K02073]
JL26_03625: methionine ABC transporter permease [K02072]
metN (JL26_03620): DL-methionine transporter ATP-binding subunit [K02071]
JL26_01820: peptide ABC transporter substrate-binding protein [K15580]
oppB (JL26_01825): oligopeptide transporter permease [K15581]
JL26_01830: peptide ABC transporter permease [K15582]
JL26_01835: microcin ABC transporter ATP-binding protein [K10823, K15583]
JL26_01530: peptide transporter [K12368]
JL26_05600: peptide transporter [K12368]
JL26_11370: peptide transporter [K12368]
JL26_01535: peptide ABC transporter permease [K12369]
JL26_01540: peptide transporter [K12370]
dppD (JL26_01545): peptide ABC transporter ATP-binding protein [K12371]
dppF (JL26_01550): peptide ABC transporter ATP-binding protein [K12372]
JL26_11355: peptide ABC transporter substrate-binding protein [K19226]
JL26_11350: peptide ABC transporter permease [K19227]
JL26_06460: peptide ABC transporter permease [K19228]
JL26_06455: peptide ABC transporter ATP-binding protein [K19229]
JL26_06940: peptide ABC transporter ATP-binding protein [K19230]
znuA (JL26_01415): zinc ABC transporter substrate-binding protein [K09815]
znuB (JL26_05095): high-affinity zinc transporter membrane component [K09816]
znuC (JL26_05100): zinc ABC transporter ATPase [K09817; EC 7.2.2.20]
JL26_00420: iron-binding protein [K11604]
JL26_00410: membrane protein [K11605]
JL26_00405: iron ABC transporter permease [K11606]
JL26_00415: manganese transporter [K11607]
JL26_09340: acetyl-COA carboxylase [K03523]
JL26_02350: permease [K09808]
JL26_09780: outer membrane-specific lipoprotein transporter subunit LolE [K09808]
JL26_09775: ABC transporter ATP-binding protein [K09810; EC 7.6.2.-]
JL26_06960: cytochrome c maturation protein D [K02196]
JL26_06965: heme ABC transporter permease [K02195]
JL26_06970: heme ABC transporter permease [K02194]
JL26_06975: heme ABC transporter ATP-binding protein [K02193; EC 7.6.2.5]
JL26_08740: lipopolysaccharide ABC transporter permease [K07091]
JL26_08745: lipopolysaccharide ABC transporter permease [K11720]
JL26_05635: sugar ABC transporter ATP-binding protein [K06861; EC 7.5.2.5]
JL26_10655: cell division protein FtsX [K09811]
JL26_10650: hypothetical protein [K09812]
JL26_06990: lipid transporter ATP-binding/permease [K11085; EC 7.5.2.6]
JL26_04905: amino acid ABC transporter permease [K16012]
JL26_04910: cysteine ABC transporter ATP-binding protein [K16013]

Name of this pathway: ABC transporters - Glaesserella parasuis SH03
KEGG pathway hpas02010
Class: Environmental Information Processing > Membrane transport
